213810.4 (emmamglass/ProbioticsAndWomensHealth): genome-scale metabolic model of Ruminococcus champanellensis 18P13 = JCM 17042
File 213810.4.sbml in the GitHub repository emmamglass/ProbioticsAndWomensHealth.

The model has 848 reactions, 901 metabolites and 668 genes. Metabolites by compartment: cytosol 849, extracellular 52.
The model file names no subsystems; reactions are grouped by the subsystem or pathway that their identifiers have in BiGG, VMH, KEGG or MetaCyc, so a group may be only a fragment of its pathway.

Subsystems (reactions, genes):
- Reactions with no subsystem: 81, 110
- Purine metabolism: 68, 71
- Pyrimidine metabolism: 65, 48
- Exchange and demand reactions: 53, 0
- Transport: 44, 0
- Fatty acid biosynthesis: 35, 30
- Glycolysis / Gluconeogenesis: 23, 38
- Cysteine and methionine metabolism: 20, 26
- Arginine and proline metabolism: 20, 19
- Phenylalanine, tyrosine and tryptophan biosynthesis: 19, 25
- Nicotinate and nicotinamide metabolism: 17, 19
- Galactose metabolism: 17, 15
- Lysine biosynthesis: 14, 22
- Porphyrin and chlorophyll metabolism: 14, 19
- Glycine, serine and threonine metabolism: 14, 16
- One carbon pool by folate: 14, 13
- Fructose and mannose metabolism: 13, 17
- Starch and sucrose metabolism: 12, 17
- Ubiquinone and other terpenoid-quinone biosynthesis: 12, 10
- Alanine, aspartate and glutamate metabolism: 11, 17
- Amino sugar and nucleotide sugar metabolism: 11, 15
- Terpenoid backbone biosynthesis: 11, 10
- Pantothenate and CoA biosynthesis: 11, 10
- Folate biosynthesis: 11, 8
- Thiamine metabolism: 10, 10
- Glycerophospholipid metabolism: 10, 12
- Histidine metabolism: 10, 12
- Phenylalanine metabolism: 9, 13
- Drug metabolism - other enzymes: 9, 11
- Pyruvate metabolism: 9, 11
- Pentose phosphate pathway: 9, 9
- Propanoate metabolism: 8, 11
- Citrate cycle (TCA cycle): 8, 10
- Valine, leucine and isoleucine degradation: 8, 3
- Glycerolipid metabolism: 7, 11
- Peptidoglycan biosynthesis: 6, 10
- Glyoxylate and dicarboxylate metabolism: 6, 7
- Vitamin B6 metabolism: 6, 4
- Methane metabolism: 6, 10
- Selenocompound metabolism: 5, 11
- Streptomycin biosynthesis: 5, 6
- Sphingolipid metabolism: 5, 9
- Sulfur metabolism: 5, 8
- Fatty acid elongation: 5, 1
- Nitrogen metabolism: 4, 7
- Benzoate degradation: 4, 6
- Phosphonate and phosphinate metabolism: 4, 4
- Riboflavin metabolism: 4, 6
- Butanoate metabolism: 4, 3
- Taurine and hypotaurine metabolism: 3, 4
- Valine, leucine and isoleucine biosynthesis: 3, 7
- Aminobenzoate degradation: 3, 3
- D-Glutamine and D-glutamate metabolism: 3, 3
- Pentose and glucuronate interconversions: 3, 3
- D-Alanine metabolism: 3, 6
- Tryptophan metabolism: 2, 4
- Glutathione metabolism: 2, 2
- Cyanoamino acid metabolism: 2, 4
- molybdenum cofactor biosynthesis: 2, 3
- Tyrosine metabolism: 2, 4
- Caprolactam degradation: 2, 2
- Carbon fixation in photosynthetic organisms: 2, 3
- Lipopolysaccharide biosynthesis: 2, 2
- Aminoacyl-tRNA biosynthesis: 2, 3
- Fatty Acid Degradation: 2, 5
- Biotin metabolism: 2, 2
- Chloroalkane and chloroalkene degradation: 2, 3
- Naphthalene degradation: 2, 2
- Biosynthesis of type II polyketide backbone: 1, 1
- Biosynthesis of unsaturated fatty acids: 1, 6
- glycerol degradation V: 1, 3
- Styrene degradation: 1, 1
- Glycosphingolipid biosynthesis - ganglio series: 1, 2
- Inositol phosphate metabolism: 1, 1
- Phenylpropanoid biosynthesis: 1, 4
- base-degraded thiamine salvage: 1, 1
- beta-alanine biosynthesis II: 1, 2
- N-Glycan biosynthesis: 1, 2
- lactose degradation II: 1, 2
- Limonene and pinene degradation: 1, 1
- Steroid hormone biosynthesis: 1, 1
- Biosynthesis of ansamycins: 1, 2
- beta-Alanine metabolism: 1, 1
- acetyl-CoA fermentation to butanoate II: 1, 1
- superpathway of seleno-compound metabolism: 1, 2
- fructoselysine and psicoselysine degradation: 1, 1
- S-methyl-5'-thioadenosine degradation III: 1, 1
- Biosynthesis of 12-, 14- and 16-membered macrolides: 1, 1
- L-methionine biosynthesis IV (archaea): 1, 0
- superpathway of phospholipid biosynthesis I (bacteria): 1, 0
- L-lysine biosynthesis I: 1, 0
- oxalate degradation I: 1, 0
- iron reduction and absorption: 1, 0
- 1,3-propanediol biosynthesis (engineered): 1, 0
- nitrogen fixation I (ferredoxin): 1, 0
- C4 photosynthetic carbon assimilation cycle, NAD-ME type: 1, 0

Biomass reaction Biomass Reaction: 0.4 Protein biosynthesis + 0.15 RNA transcription + 0.05 DNA replication + 0.05 Lipid + 0.2 Cofactor Pool + 20 H2O + 20 ATP => Biomass + 20 ADP + 20 Phosphate